Biosynthesis of secondary metabolites - Haemophilus influenzae PittEE (nontypeable) (part 2 of 2)
KEGG pathway hip01110
Organism: Haemophilus influenzae PittEE (nontypeable) (Prokaryotes > Bacteria > other Gammaproteobacteria > Haemophilus)
Derived from the reference map by orthology, which does not show that the pathway is active here.

Further reactions:
* trans,trans-Farnesyl diphosphate <=> di-trans,poly-cis-Undecaprenyl diphosphate. trans,trans-Farnesyl diphosphate + 8 Isopentenyl diphosphate <=> di-trans,poly-cis-Undecaprenyl diphosphate + 8 Diphosphate (R06447, EC 2.5.1.31). Catalysed by undecaprenyl diphosphate synthase: CGSHiEE_07415.
* trans,trans-Farnesyl diphosphate <=> all-trans-Octaprenyl diphosphate. trans,trans-Farnesyl diphosphate + 5 Isopentenyl diphosphate <=> all-trans-Octaprenyl diphosphate + 5 Diphosphate (R09248, EC 2.5.1.90). Catalysed by octaprenyl-diphosphate synthase: CGSHiEE_07625.
* Acyl-carrier protein + Malonyl-CoA <=> Malonyl-[acyl-carrier protein]. Malonyl-CoA + Acyl-carrier protein <=> CoA + Malonyl-[acyl-carrier protein] (R01626, EC 2.3.1.39). Catalysed by [acyl-carrier-protein] S-malonyltransferase: CGSHiEE_02505.
* Acetyl-CoA <=> Malonyl-CoA. ATP + Acetyl-CoA + HCO3- <=> ADP + Orthophosphate + Malonyl-CoA (R00742, EC 6.4.1.2). Catalysed by acetyl-CoA carboxylase, biotin carboxylase subunit: CGSHiEE_07100; acetyl-CoA carboxylase carboxyl transferase subunit alpha: CGSHiEE_00965; acetyl-CoA carboxylase carboxyl transferase subunit beta: CGSHiEE_04050; acetyl-CoA carboxylase biotin carboxyl carrier protein: CGSHiEE_07105.
* Malonyl-CoA <=> Dodecanoyl-[acyl-carrier protein]. Malonyl-CoA + Acetyl-CoA <=> Dodecanoyl-[acyl-carrier protein] (R11671). Catalysed by 3-oxoacyl-[acyl-carrier protein] reductase: fabG (CGSHiEE_02510); enoyl-[acyl-carrier protein] reductase I: prfC (CGSHiEE_03375); [acyl-carrier-protein] S-malonyltransferase: CGSHiEE_02505.
* L-Aspartate <=> Oxaloacetate. L-Aspartate + 2-Oxoglutarate <=> Oxaloacetate + L-Glutamate (R00355, EC 2.6.1.1). Catalysed by aspartate aminotransferase: CGSHiEE_05750.
* Oxaloacetate <=> Phosphoenolpyruvate. ATP + Oxaloacetate <=> ADP + Phosphoenolpyruvate + CO2 (R00341, EC 4.1.1.49). Catalysed by phosphoenolpyruvate carboxykinase (ATP): CGSHiEE_08015.
* Pyruvate <=> Phosphoenolpyruvate. ATP + Pyruvate <=> ADP + Phosphoenolpyruvate (R00200, EC 2.7.1.40). Catalysed by pyruvate kinase: CGSHiEE_05445.
* Pyruvate <=> Acetyl-CoA. Pyruvate + CoA + NAD+ <=> Acetyl-CoA + CO2 + NADH + H+ (R00209, EC 1.2.1.104). Catalysed by pyruvate dehydrogenase E1 component: aceE (CGSHiEE_03905); dihydrolipoyl dehydrogenase: CGSHiEE_03895; pyruvate dehydrogenase E2 component (dihydrolipoyllysine-residue acetyltransferase): CGSHiEE_03900.
* L-Tyrosine <=> 3-(4-Hydroxyphenyl)pyruvate. L-Tyrosine + 2-Oxoglutarate <=> 3-(4-Hydroxyphenyl)pyruvate + L-Glutamate (R00734, EC 2.6.1.1, 2.6.1.9). Catalysed by aspartate aminotransferase: CGSHiEE_05750; histidinol-phosphate aminotransferase: CGSHiEE_00640.
* Dimethylallyl diphosphate <=> tRNA containing 6-isopentenyladenosine. Dimethylallyl diphosphate + tRNA adenine <=> Diphosphate + tRNA containing 6-isopentenyladenosine (R01122, EC 2.5.1.75). Catalysed by tRNA dimethylallyltransferase: miaA (CGSHiEE_02955).
* Dimethylallyl diphosphate <=> 1-Hydroxy-2-methyl-2-butenyl 4-diphosphate. Dimethylallyl diphosphate + 2 Oxidized ferredoxin + H2O <=> 1-Hydroxy-2-methyl-2-butenyl 4-diphosphate + 2 Reduced ferredoxin + 2 H+ (R08210, EC 1.17.7.4). Catalysed by 4-hydroxy-3-methylbut-2-en-1-yl diphosphate reductase: ispH.
* Menaquinone <=> Menaquinol. Menaquinone + H+ + NADH <=> Menaquinol + NAD+ (R02964, EC 1.6.5.2). Catalysed by NAD(P)H dehydrogenase (quinone): CGSHiEE_05300.
* Phylloquinol <=> Phylloquinone. Phylloquinone + NADH + H+ <=> Phylloquinol + NAD+ (R03816, EC 1.6.5.2). Catalysed by NAD(P)H dehydrogenase (quinone): CGSHiEE_05300.
* L-Valine <=> 3-Methyl-2-oxobutanoic acid. L-Valine + Pyruvate <=> 3-Methyl-2-oxobutanoic acid + L-Alanine (R01215, EC 2.6.1.66). Catalysed by alanine-synthesizing transaminase: CGSHiEE_01630.
* 2-Oxoglutarate <=> Succinyl-CoA. 2-Oxoglutarate + CoA + NAD+ <=> Succinyl-CoA + CO2 + NADH + H+ (R08549, EC 1.2.1.105). Catalysed by 2-oxoglutarate dehydrogenase E1 component: CGSHiEE_03740; dihydrolipoyl dehydrogenase: CGSHiEE_03895; 2-oxoglutarate dehydrogenase E2 component (dihydrolipoamide succinyltransferase): kgd (CGSHiEE_03745).
* L-Glutamate <=> L-Glutamyl 5-phosphate. ATP + L-Glutamate <=> ADP + L-Glutamyl 5-phosphate (R00239, EC 2.7.2.11). Catalysed by glutamate 5-kinase: CGSHiEE_07510.
* L-Glutamate + L-Aspartate 4-semialdehyde <=> 2-Oxoglutarate + L-2,4-Diaminobutanoate (R06977, EC 2.6.1.76). Catalysed by diaminobutyrate-2-oxoglutarate transaminase: CGSHiEE_07215.
* Links L-2,4-Diaminobutanoate and 1,3-Diaminopropane. L-2,4-Diaminobutanoate <=> 1,3-Diaminopropane + CO2 (R07650, EC 4.1.1.86). Catalysed by L-2,4-diaminobutyrate decarboxylase: CGSHiEE_07230.
* Heme <=> Biliverdin-IX-delta. Heme + 3 Reduced acceptor + 3 Oxygen <=> Biliverdin-IX-delta + CO + Fe2+ + 3 Acceptor + 3 H2O (R11816, EC 1.14.99.58). Catalysed by heme oxygenase (biliverdin-IX-beta and delta-forming): CGSHiEE_07770.
* 3-Phospho-D-glycerate <=> 3-Phospho-D-glyceroyl phosphate. ATP + 3-Phospho-D-glycerate <=> ADP + 3-Phospho-D-glyceroyl phosphate (R01512, EC 2.7.2.3). Catalysed by phosphoglycerate kinase: pgk (CGSHiEE_00365).
* 3-Phospho-D-glycerate <=> 3-Phosphonooxypyruvate. 3-Phospho-D-glycerate + NAD+ <=> 3-Phosphonooxypyruvate + NADH + H+ (R01513, EC 1.1.1.95). Catalysed by D-3-phosphoglycerate dehydrogenase / 2-oxoglutarate reductase: CGSHiEE_00665.
* L-Serine <=> Pyruvate. L-Serine <=> Pyruvate + Ammonia (R00220, EC 4.3.1.17, 4.3.1.19). Catalysed by L-serine dehydratase: CGSHiEE_01620; threonine dehydratase: CGSHiEE_08420.
* L-Serine <=> O-Phospho-L-serine. O-Phospho-L-serine + H2O <=> L-Serine + Orthophosphate (R00582, EC 3.1.3.3). Catalysed by phosphoserine phosphatase: serB (CGSHiEE_06895).
* O-Phospho-L-serine <=> 3-Phosphonooxypyruvate. O-Phospho-L-serine + 2-Oxoglutarate <=> 3-Phosphonooxypyruvate + L-Glutamate (R04173, EC 2.6.1.52). Catalysed by phosphoserine aminotransferase: CGSHiEE_06205.
* L-Cystathionine <=> L-Homocysteine. L-Cystathionine + H2O <=> L-Homocysteine + Ammonia + Pyruvate (R01286, EC 4.4.1.13). Catalysed by cysteine-S-conjugate beta-lyase: CGSHiEE_02660; cysteine-S-conjugate beta-lyase: CGSHiEE_06520.
* 2-(2'-Methylthio)ethylmalic acid <=> 3-(2'-Methylthio)ethylmalic acid (R08620, EC 4.2.1.170). Catalysed by 3-isopropylmalate/(R)-2-methylmalate dehydratase large subunit: CGSHiEE_07025.
* 2-Oxo-5-methylthiopentanoic acid <=> Homomethionine. 2-Oxo-5-methylthiopentanoic acid + L-Amino acid <=> Homomethionine + 2-Oxo acid (R08622, EC 2.6.1.-). Catalysed by branched-chain amino acid aminotransferase: CGSHiEE_06075.
* L-Homocysteine <=> L-Methionine. 5-Methyltetrahydropteroyltri-L-glutamate + L-Homocysteine <=> Tetrahydropteroyltri-L-glutamate + L-Methionine (R04405, EC 2.1.1.14). Catalysed by 5-methyltetrahydropteroyltriglutamate--homocysteine methyltransferase: CGSHiEE_03520.
* D-Glycerate <=> 2-Phospho-D-glycerate. D-Glycerate + ATP <=> 2-Phospho-D-glycerate + ADP (R08572, EC 2.7.1.165). Catalysed by glycerate 2-kinase: CGSHiEE_02830.
* 2-Phospho-D-glycerate <=> Phosphoenolpyruvate. 2-Phospho-D-glycerate <=> Phosphoenolpyruvate + H2O (R00658, EC 4.2.1.11). Catalysed by enolase 1/2/3: CGSHiEE_07310.
* 2-Phospho-D-glycerate <=> 3-Phospho-D-glycerate (R01518, EC 5.4.2.11). Catalysed by 2,3-bisphosphoglycerate-dependent phosphoglycerate mutase: CGSHiEE_08310.
* Ammonia <=> Carbamoyl phosphate. ATP + Ammonia + HCO3- <=> ADP + Carbamoyl phosphate + H2O (R00150, EC 2.7.2.2). Catalysed by carbamate kinase: CGSHiEE_09190.
* L-Proline <=> (S)-1-Pyrroline-5-carboxylate. L-Proline + NAD+ <=> (S)-1-Pyrroline-5-carboxylate + NADH + H+ (R01248, EC 1.5.1.2). Catalysed by pyrroline-5-carboxylate reductase: CGSHiEE_01515.
* L-Proline <=> (S)-1-Pyrroline-5-carboxylate. L-Proline + NADP+ <=> (S)-1-Pyrroline-5-carboxylate + NADPH + H+ (R01251, EC 1.5.1.2). Catalysed by pyrroline-5-carboxylate reductase: CGSHiEE_01515.
* ATP + Glycerol <=> ADP + sn-Glycerol 3-phosphate (R00847, EC 2.7.1.30). Catalysed by glycerol kinase: CGSHiEE_08730.
* CDP-diacylglycerol <=> Phosphatidylserine. CDP-diacylglycerol + L-Serine <=> CMP + Phosphatidylserine (R01800, EC 2.7.8.8). Catalysed by CDP-diacylglycerol---serine O-phosphatidyltransferase: CGSHiEE_00870.
* Phosphatidylserine <=> Phosphatidylethanolamine. Phosphatidylserine <=> Phosphatidylethanolamine + CO2 (R02055, EC 4.1.1.65). Catalysed by phosphatidylserine decarboxylase: CGSHiEE_02480.
* Phosphatidate <=> CDP-diacylglycerol. CTP + Phosphatidate <=> Diphosphate + CDP-diacylglycerol (R01799, EC 2.7.7.41). Catalysed by phosphatidate cytidylyltransferase: CGSHiEE_07420.
* Phosphatidate <=> 1-Acyl-sn-glycerol 3-phosphate. Phosphatidate + CoA <=> 1-Acyl-sn-glycerol 3-phosphate + Acyl-CoA (R02241, EC 2.3.1.51). Catalysed by 1-acyl-sn-glycerol-3-phosphate acyltransferase: CGSHiEE_08450.
* 1,2-Diacyl-sn-glycerol <=> Phosphatidate. ATP + 1,2-Diacyl-sn-glycerol <=> ADP + Phosphatidate (R02240, EC 2.7.1.107). Catalysed by diacylglycerol kinase (ATP): CGSHiEE_01325.
* ADP <=> ATP. ATP + NDP <=> ADP + Nucleoside triphosphate (R00331, EC 2.7.4.6). Catalysed by nucleoside-diphosphate kinase: ndk (CGSHiEE_07650).
* L-Glutamate 5-semialdehyde <=> L-Glutamyl 5-phosphate. L-Glutamate 5-semialdehyde + Orthophosphate + NADP+ <=> L-Glutamyl 5-phosphate + NADPH + H+ (R03313, EC 1.2.1.41). Catalysed by glutamate-5-semialdehyde dehydrogenase: CGSHiEE_03940.
* sn-Glycerol 3-phosphate <=> Glycerone phosphate. sn-Glycerol 3-phosphate + NAD+ <=> Glycerone phosphate + NADH + H+ (R00842, EC 1.1.1.94). Catalysed by glycerol-3-phosphate dehydrogenase (NAD(P)+): gpsA (CGSHiEE_02000).
* sn-Glycerol 3-phosphate <=> Glycerone phosphate. sn-Glycerol 3-phosphate + NADP+ <=> Glycerone phosphate + NADPH + H+ (R00844, EC 1.1.1.94). Catalysed by glycerol-3-phosphate dehydrogenase (NAD(P)+): gpsA.
* sn-Glycerol 3-phosphate <=> Glycerone phosphate. sn-Glycerol 3-phosphate + FAD <=> Glycerone phosphate + FADH2 (R00848, EC 1.1.5.3). Catalysed by glycerol-3-phosphate dehydrogenase: glpA (CGSHiEE_08755); glycerol-3-phosphate dehydrogenase subunit B: CGSHiEE_08760; glycerol-3-phosphate dehydrogenase subunit C: CGSHiEE_08765.
* sn-Glycerol 3-phosphate <=> 1-Acyl-sn-glycerol 3-phosphate. sn-Glycerol 3-phosphate + Acyl-CoA <=> 1-Acyl-sn-glycerol 3-phosphate + CoA (R00851, EC 2.3.1.15). Catalysed by glycerol-3-phosphate O-acyltransferase: CGSHiEE_08365.
* sn-Glycerol 3-phosphate <=> 1-Acyl-sn-glycerol 3-phosphate. Acyl phosphate + sn-Glycerol 3-phosphate <=> 1-Acyl-sn-glycerol 3-phosphate + Orthophosphate (R12241, EC 2.3.1.275). Catalysed by acyl phosphate:glycerol-3-phosphate acyltransferase: CGSHiEE_01725.
* D-Ribulose 5-phosphate <=> D-Xylulose 5-phosphate (R01529, EC 5.1.3.1). Catalysed by ribulose-phosphate 3-epimerase: CGSHiEE_00135, CGSHiEE_08235.
* D-Fructose 6-phosphate <=> D-Fructose 1,6-bisphosphate. ATP + D-Fructose 6-phosphate <=> ADP + D-Fructose 1,6-bisphosphate (R00756, EC 2.7.1.11). Catalysed by 6-phosphofructokinase 1: CGSHiEE_07055.
* D-Fructose 1,6-bisphosphate <=> Glycerone phosphate + D-Glyceraldehyde 3-phosphate (R01068, EC 4.1.2.13). Catalysed by fructose-bisphosphate aldolase, class II: CGSHiEE_00370.
* D-Glyceraldehyde 3-phosphate <=> Glycerone phosphate (R01015, EC 5.3.1.1). Catalysed by triosephosphate isomerase (TIM): CGSHiEE_08705.
* D-Glyceraldehyde 3-phosphate <=> 3-Phospho-D-glyceroyl phosphate. D-Glyceraldehyde 3-phosphate + Orthophosphate + NAD+ <=> 3-Phospho-D-glyceroyl phosphate + NADH + H+ (R01061, EC 1.2.1.12). Catalysed by glyceraldehyde 3-phosphate dehydrogenase (phosphorylating): CGSHiEE_03315.
* D-Glyceraldehyde 3-phosphate + D-Fructose 6-phosphate <=> D-Erythrose 4-phosphate + D-Xylulose 5-phosphate. D-Fructose 6-phosphate + D-Glyceraldehyde 3-phosphate <=> D-Erythrose 4-phosphate + D-Xylulose 5-phosphate (R01067, EC 2.2.1.1). Catalysed by transketolase: CGSHiEE_06900.
* D-Glyceraldehyde 3-phosphate + Sedoheptulose 7-phosphate <=> D-Xylulose 5-phosphate + D-Ribose 5-phosphate. Sedoheptulose 7-phosphate + D-Glyceraldehyde 3-phosphate <=> D-Ribose 5-phosphate + D-Xylulose 5-phosphate (R01641, EC 2.2.1.1). Catalysed by transketolase: CGSHiEE_06900.
* D-Ribose 5-phosphate <=> 5-Phospho-alpha-D-ribose 1-diphosphate. ATP + D-Ribose 5-phosphate <=> AMP + 5-Phospho-alpha-D-ribose 1-diphosphate (R01049, EC 2.7.6.1). Catalysed by ribose-phosphate pyrophosphokinase: CGSHiEE_05695.
* D-Ribose 5-phosphate <=> D-Ribulose 5-phosphate (R01056, EC 5.3.1.6). Catalysed by ribose 5-phosphate isomerase A: CGSHiEE_00670.
* D-Glyceraldehyde 3-phosphate + Sedoheptulose 7-phosphate <=> D-Erythrose 4-phosphate + D-Fructose 6-phosphate. Sedoheptulose 7-phosphate + D-Glyceraldehyde 3-phosphate <=> D-Erythrose 4-phosphate + D-Fructose 6-phosphate (R08575, EC 2.2.1.2). Catalysed by transaldolase: CGSHiEE_06420.
* D-Fructose 6-phosphate <=> D-Fructose 1,6-bisphosphate. D-Fructose 1,6-bisphosphate + H2O <=> D-Fructose 6-phosphate + Orthophosphate (R00762, EC 3.1.3.11). Catalysed by fructose-1,6-bisphosphatase I: CGSHiEE_05925.
* 2-Oxoadipate <=> Glutaryl-CoA. 2-Oxoadipate + CoA + NAD+ <=> Glutaryl-CoA + CO2 + NADH + H+ (R01933, EC 1.2.1.-). Catalysed by dihydrolipoyl dehydrogenase: CGSHiEE_03895; 2-oxoglutarate dehydrogenase E2 component (dihydrolipoamide succinyltransferase): kgd.
* Indole <=> L-Tryptophan. L-Serine + Indole <=> L-Tryptophan + H2O (R00674, EC 4.2.1.20). Catalysed by tryptophan synthase alpha chain: CGSHiEE_04745; tryptophan synthase beta chain: CGSHiEE_04740.
* Prephenate <=> 3-(4-Hydroxyphenyl)pyruvate. Prephenate + NAD+ <=> 3-(4-Hydroxyphenyl)pyruvate + CO2 + NADH + H+ (R01728, EC 1.3.1.12). Catalysed by chorismate mutase / prephenate dehydrogenase: tyrA.
* (S)-Malate <=> Fumarate. (S)-Malate <=> Fumarate + H2O (R01082, EC 4.2.1.2). Catalysed by fumarate hydratase, class II: CGSHiEE_04570.
* alpha-D-Glucose 6-phosphate <=> beta-D-Glucose 6-phosphate (R02739, EC 5.1.3.15, 5.3.1.9). Catalysed by glucose-6-phosphate 1-epimerase: CGSHiEE_05025; glucose-6-phosphate isomerase: CGSHiEE_05470.
* beta-D-Glucose 6-phosphate <=> D-Glucono-1,5-lactone 6-phosphate. beta-D-Glucose 6-phosphate + NADP+ <=> D-Glucono-1,5-lactone 6-phosphate + NADPH + H+ (R02736, EC 1.1.1.363, 1.1.1.49). Catalysed by glucose-6-phosphate 1-dehydrogenase: CGSHiEE_00190.
* D-Glucono-1,5-lactone 6-phosphate <=> 6-Phospho-D-gluconate. D-Glucono-1,5-lactone 6-phosphate + H2O <=> 6-Phospho-D-gluconate (R02035, EC 3.1.1.31). Catalysed by 6-phosphogluconolactonase: CGSHiEE_00195.
* 6-Phospho-D-gluconate <=> D-Ribulose 5-phosphate. 6-Phospho-D-gluconate + NADP+ <=> D-Ribulose 5-phosphate + CO2 + NADPH + H+ (R01528, EC 1.1.1.44). Catalysed by 6-phosphogluconate dehydrogenase: CGSHiEE_00210.
* 6-Phospho-D-gluconate <=> D-Ribulose 5-phosphate. 6-Phospho-D-gluconate + NAD+ <=> D-Ribulose 5-phosphate + CO2 + NADH + H+ (R10221, EC 1.1.1.343). Catalysed by 6-phosphogluconate dehydrogenase: CGSHiEE_00210.
* beta-D-Glucose 6-phosphate <=> D-Glucono-1,5-lactone 6-phosphate. beta-D-Glucose 6-phosphate + NAD+ <=> D-Glucono-1,5-lactone 6-phosphate + NADH + H+ (R10907, EC 1.1.1.363). Catalysed by glucose-6-phosphate 1-dehydrogenase: CGSHiEE_00190.
* alpha-D-Glucose 6-phosphate <=> beta-D-Fructose 6-phosphate (R02740, EC 5.3.1.9). Catalysed by glucose-6-phosphate isomerase: CGSHiEE_05470.
* alpha-D-Glucose 6-phosphate <=> D-Fructose 6-phosphate (R13199, EC 5.3.1.9). Catalysed by glucose-6-phosphate isomerase: CGSHiEE_05470.
* D-Glucose 6-phosphate <=> D-Fructose 6-phosphate (R00771, EC 5.3.1.9). Catalysed by glucose-6-phosphate isomerase: CGSHiEE_05470.
* 1D-myo-Inositol 3-phosphate <=> myo-Inositol. 1D-myo-Inositol 3-phosphate + H2O <=> myo-Inositol + Orthophosphate (R01187, EC 3.1.3.25). Catalysed by myo-inositol-1(or 4)-monophosphatase: CGSHiEE_07280.
* Starch <=> D-Glucose 1-phosphate. Starch + Orthophosphate <=> Amylose + D-Glucose 1-phosphate (R02111, EC 2.4.1.1). Catalysed by glycogen phosphorylase: glgA (CGSHiEE_04335); 4-alpha-glucanotransferase: CGSHiEE_04305.
* L-Homoserine <=> O-Succinyl-L-homoserine. Succinyl-CoA + L-Homoserine <=> CoA + O-Succinyl-L-homoserine (R01777, EC 2.3.1.46). Catalysed by homoserine O-acetyltransferase/O-succinyltransferase: CGSHiEE_04070.
* O-Succinyl-L-homoserine <=> Succinate + L-Cystathionine. O-Succinyl-L-homoserine + L-Cysteine <=> L-Cystathionine + Succinate (R03260, EC 2.5.1.48). Catalysed by cystathionine gamma-synthase: CGSHiEE_02855.
* Succinate <=> Succinyl-CoA. ATP + Succinate + CoA <=> ADP + Orthophosphate + Succinyl-CoA (R00405, EC 6.2.1.5). Catalysed by succinyl-CoA synthetase alpha subunit: CGSHiEE_06055; succinyl-CoA synthetase beta subunit: cysB (CGSHiEE_06060).
* Succinate <=> Fumarate. Quinone + Succinate <=> Hydroquinone + Fumarate (R02164, EC 1.3.5.1). Catalysed by succinate dehydrogenase flavoprotein subunit: CGSHiEE_07885; succinate dehydrogenase iron-sulfur subunit: CGSHiEE_07890; succinate dehydrogenase subunit C: CGSHiEE_07895; succinate dehydrogenase subunit D: CGSHiEE_07900.
* L-Threonine <=> 2-Oxobutanoate. L-Threonine <=> 2-Oxobutanoate + Ammonia (R00996, EC 4.3.1.19). Catalysed by threonine dehydratase: CGSHiEE_08420.
* Fe-coproporphyrin III <=> Coproporphyrin III. Fe-coproporphyrin III + 2 H+ <=> Coproporphyrin III + Fe2+ (R11329, EC 4.99.1.9). Catalysed by protoporphyrin/coproporphyrin ferrochelatase: CGSHiEE_06240.
* Aminofructose 6-phosphate <=> Iminoerythrose 4-phosphate. Aminofructose 6-phosphate + D-Ribose 5-phosphate <=> Iminoerythrose 4-phosphate + Sedoheptulose 7-phosphate (R06590, EC 2.2.1.1). Catalysed by transketolase: CGSHiEE_06900.
* AMP <=> ADP. ATP + AMP <=> 2 ADP (R00127, EC 2.7.4.3). Catalysed by adenylate kinase: CGSHiEE_01255.
* IMP <=> 1-(5'-Phosphoribosyl)-5-formamido-4-imidazolecarboxamide. IMP + H2O <=> 1-(5'-Phosphoribosyl)-5-formamido-4-imidazolecarboxamide (R01127, EC 3.5.4.10). Catalysed by phosphoribosylaminoimidazolecarboxamide formyltransferase / IMP cyclohydrolase: CGSHiEE_07595.
* IMP <=> Xanthosine 5'-phosphate. IMP + NAD+ + H2O <=> Xanthosine 5'-phosphate + NADH + H+ (R01130, EC 1.1.1.205). Catalysed by IMP dehydrogenase: CGSHiEE_01970.
* Xanthosine 5'-phosphate <=> Xanthine. Xanthosine 5'-phosphate + Diphosphate <=> Xanthine + 5-Phospho-alpha-D-ribose 1-diphosphate (R02142, EC 2.4.2.22, 2.4.2.8). Catalysed by hypoxanthine phosphoribosyltransferase: CGSHiEE_06280; xanthine phosphoribosyltransferase: CGSHiEE_08725, CGSHiEE_08800.
* Xanthosine 5'-phosphate <=> Xanthosine. Xanthosine 5'-phosphate + H2O <=> Xanthosine + Orthophosphate (R02719, EC 3.1.3.5). Catalysed by 5'/3'-nucleotidase: surE (CGSHiEE_08630); 5'-nucleotidase / UDP-sugar diphosphatase: CGSHiEE_02210.
* Xanthosine <=> Xanthine. Xanthosine + Orthophosphate <=> Xanthine + alpha-D-Ribose 1-phosphate (R02297, EC 2.4.2.1). Catalysed by purine-nucleoside phosphorylase: deoD (CGSHiEE_00410).
* L-Asparagine <=> L-Aspartate. ATP + L-Aspartate + Ammonia <=> AMP + Diphosphate + L-Asparagine (R00483, EC 6.3.1.1). Catalysed by aspartate--ammonia ligase: CGSHiEE_00160.
* L-Asparagine <=> L-Aspartate. L-Asparagine + H2O <=> L-Aspartate + Ammonia (R00485, EC 3.5.1.1). Catalysed by L-asparaginase: CGSHiEE_08380.
* Ethanol <=> Acetaldehyde. Ethanol + NAD+ <=> Acetaldehyde + NADH + H+ (R00754, EC 1.1.1.1). Catalysed by S-(hydroxymethyl)glutathione dehydrogenase / alcohol dehydrogenase: CGSHiEE_02335.
* 5-Phosphoribosylamine <=> 5-Phospho-alpha-D-ribose 1-diphosphate. 5-Phosphoribosylamine + Diphosphate + L-Glutamate <=> L-Glutamine + 5-Phospho-alpha-D-ribose 1-diphosphate + H2O (R01072, EC 2.4.2.14). Catalysed by amidophosphoribosyltransferase: CGSHiEE_06000.
* L-Leucine <=> 4-Methyl-2-oxopentanoate. L-Leucine + 2-Oxoglutarate <=> 4-Methyl-2-oxopentanoate + L-Glutamate (R01090, EC 2.6.1.42). Catalysed by branched-chain amino acid aminotransferase: CGSHiEE_06075.
* alpha-D-Glucose <=> beta-D-Glucose (R01602, EC 5.1.3.3). Catalysed by aldose 1-epimerase: galM (CGSHiEE_07970).
* 5-Phosphoribosylamine <=> 5'-Phosphoribosylglycinamide. ATP + 5-Phosphoribosylamine + Glycine <=> ADP + Orthophosphate + 5'-Phosphoribosylglycinamide (R04144, EC 6.3.4.13). Catalysed by phosphoribosylamine---glycine ligase: CGSHiEE_07590.
* 5'-Phosphoribosylglycinamide <=> 5'-Phosphoribosyl-N-formylglycinamide. 10-Formyltetrahydrofolate + 5'-Phosphoribosylglycinamide <=> Tetrahydrofolate + 5'-Phosphoribosyl-N-formylglycinamide (R04325, EC 2.1.2.2). Catalysed by phosphoribosylglycinamide formyltransferase 1: purN (CGSHiEE_04720).
* 5'-Phosphoribosyl-N-formylglycinamide <=> 2-(Formamido)-N1-(5'-phosphoribosyl)acetamidine. ATP + 5'-Phosphoribosyl-N-formylglycinamide + L-Glutamine + H2O <=> ADP + Orthophosphate + 2-(Formamido)-N1-(5'-phosphoribosyl)acetamidine + L-Glutamate (R04463, EC 6.3.5.3). Catalysed by phosphoribosylformylglycinamidine synthase: CGSHiEE_08340.
* 2-(Formamido)-N1-(5'-phosphoribosyl)acetamidine <=> Aminoimidazole ribotide. ATP + 2-(Formamido)-N1-(5'-phosphoribosyl)acetamidine <=> ADP + Orthophosphate + Aminoimidazole ribotide (R04208, EC 6.3.3.1). Catalysed by phosphoribosylformylglycinamidine cyclo-ligase: CGSHiEE_04725.
* Aminoimidazole ribotide <=> 5-Carboxyamino-1-(5-phospho-D-ribosyl)imidazole. ATP + Aminoimidazole ribotide + HCO3- <=> ADP + Orthophosphate + 5-Carboxyamino-1-(5-phospho-D-ribosyl)imidazole (R07404, EC 6.3.4.18). Catalysed by 5-(carboxyamino)imidazole ribonucleotide synthase: CGSHiEE_05745.
* 5-Carboxyamino-1-(5-phospho-D-ribosyl)imidazole <=> 1-(5-Phospho-D-ribosyl)-5-amino-4-imidazolecarboxylate (R07405, EC 5.4.99.18). Catalysed by 5-(carboxyamino)imidazole ribonucleotide mutase: CGSHiEE_05740.
* 1-(5-Phospho-D-ribosyl)-5-amino-4-imidazolecarboxylate <=> 1-(5'-Phosphoribosyl)-5-amino-4-(N-succinocarboxamide)-imidazole. ATP + 1-(5-Phospho-D-ribosyl)-5-amino-4-imidazolecarboxylate + L-Aspartate <=> ADP + Orthophosphate + 1-(5'-Phosphoribosyl)-5-amino-4-(N-succinocarboxamide)-imidazole (R04591, EC 6.3.2.6). Catalysed by phosphoribosylaminoimidazole-succinocarboxamide synthase: CGSHiEE_03420.
* 1-(5'-Phosphoribosyl)-5-amino-4-(N-succinocarboxamide)-imidazole <=> 1-(5'-Phosphoribosyl)-5-amino-4-imidazolecarboxamide. 1-(5'-Phosphoribosyl)-5-amino-4-(N-succinocarboxamide)-imidazole <=> Fumarate + 1-(5'-Phosphoribosyl)-5-amino-4-imidazolecarboxamide (R04559, EC 4.3.2.2). Catalysed by adenylosuccinate lyase: CGSHiEE_09025.
* 1-(5'-Phosphoribosyl)-5-amino-4-imidazolecarboxamide <=> 1-(5'-Phosphoribosyl)-5-formamido-4-imidazolecarboxamide. 10-Formyltetrahydrofolate + 1-(5'-Phosphoribosyl)-5-amino-4-imidazolecarboxamide <=> Tetrahydrofolate + 1-(5'-Phosphoribosyl)-5-formamido-4-imidazolecarboxamide (R04560, EC 2.1.2.3). Catalysed by phosphoribosylaminoimidazolecarboxamide formyltransferase / IMP cyclohydrolase: CGSHiEE_07595.
* UDP-glucose <=> D-Glucose 1-phosphate. UTP + D-Glucose 1-phosphate <=> Diphosphate + UDP-glucose (R00289, EC 2.7.7.9). Catalysed by UTP--glucose-1-phosphate uridylyltransferase: CGSHiEE_08000.
* Enzyme N6-(dihydrolipoyl)lysine + NAD+ <=> Enzyme N6-(lipoyl)lysine + NADH + H+ (R07618, EC 1.8.1.4). Catalysed by dihydrolipoyl dehydrogenase: CGSHiEE_03895.

Other genes on the map:
* CGSHiEE_08700: DNA-binding transcriptional regulator IlvY [K02439; EC 2.8.1.1]

Modules complete in this genome:
* Valine/isoleucine biosynthesis, pyruvate => valine / 2-oxobutanoate => isoleucine (M00019)
* Cysteine biosynthesis, serine => cysteine (M00021)
* Shikimate pathway, phosphoenolpyruvate + erythrose-4P => chorismate (M00022)
* Tryptophan biosynthesis, chorismate => tryptophan (M00023)
* Threonine biosynthesis, aspartate => homoserine => threonine (M00018)
* Leucine biosynthesis, 2-oxoisovalerate => 2-oxoisocaproate (M00432)

Related pathways:
* Glycolysis / Gluconeogenesis; Citrate cycle (TCA cycle); Pentose phosphate pathway; Ubiquinone and other terpenoid-quinone biosynthesis; Arginine biosynthesis; Purine metabolism; Alanine, aspartate and glutamate metabolism; Glycine, serine and threonine metabolism; Monobactam biosynthesis; Cysteine and methionine metabolism; Valine, leucine and isoleucine degradation; Valine, leucine and isoleucine biosynthesis; Lysine biosynthesis; Carbapenem biosynthesis; Histidine metabolism; Tryptophan metabolism; Phenylalanine, tyrosine and tryptophan biosynthesis; Novobiocin biosynthesis; Cyanoamino acid metabolism; Starch and sucrose metabolism; Streptomycin biosynthesis; Glycerophospholipid metabolism; Glyoxylate and dicarboxylate metabolism; Butanoate metabolism; Riboflavin metabolism; Pantothenate and CoA biosynthesis; Porphyrin metabolism; Terpenoid backbone biosynthesis; Biosynthesis of various plant secondary metabolites
